A KEGG organism pathway
Organism: Klebsiella pneumoniae CG43 (Prokaryotes > Bacteria > Enterobacteria > Klebsiella)
Derived from the reference map by orthology, which does not show that the pathway is active here.

## Genes
* rpoB (D364_22230): DNA-directed RNA polymerase subunit beta [K03043; EC 2.7.7.6]
* D364_22235: DNA-directed RNA polymerase subunit beta' [K03046; EC 2.7.7.6]
* D364_18910: DNA-directed RNA polymerase subunit alpha [K03040; EC 2.7.7.6]
* rpoZ (D364_20425): DNA-directed RNA polymerase subunit omega [K03060; EC 2.7.7.6]

This pathway is RNA polymerase - Klebsiella pneumoniae CG43.
KEGG pathway kpi03020
Class: Genetic Information Processing > Transcription
